Lactobacillus backii strain TMW 1.1988 (Tjmoutinho/Lactobacillus): Fatty acid biosynthesis
Organism: Loigolactobacillus backii
18 reactions and 5 genes.
The model file names no subsystems; reactions are grouped by the subsystem or pathway that their identifiers have in BiGG, VMH, KEGG or MetaCyc, so a group may be only a fragment of its pathway.

- NADH + 2 H+ + (2E)-Dodecenoyl-[acp] => NAD + Dodecanoyl-ACP in the cytosol. Dodecanoyl-[acyl-carrier protein]:malonyl-CoA C-acyltransferase(decarboxylating, oxoacyl- and enoyl-reducing) (EC 1.3.1.9, 2.3.1.86), encoded by 375175_._19_._peg_._2511.
- Dodecanoyl-ACP + Malonyl-acyl-carrierprotein- => CO2 + 3-oxotetradecanoyl-acp + ACP in the cytosol. dodecanoyl-[acyl-carrier-protein]:malonyl-[acyl-carrier-protein] C-acyltransferase (decarboxylating) (EC 2.3.1.179, 2.3.1.180, 2.3.1.41), encoded by (375175_._19_._peg_._2500 or 375175_._19_._peg_._320) and 375175_._19_._peg_._2504.
- CoA + H+ + hexadecanoyl-acp <=> Palmitoyl-CoA + ACP in the cytosol. [Acyl-carrier-protein] acetyltransferase, encoded by 375175_._19_._peg_._2502.
- H+ + Malonyl-CoA + ACP <=> CoA + Malonyl-acyl-carrierprotein- in the cytosol. Malonyl-CoA:[acyl-carrier-protein] S-malonyltransferase (EC 2.3.1.39, 2.3.1.85, 2.3.1.86), encoded by 375175_._19_._peg_._2502.
- Butyryl-ACP + Malonyl-acyl-carrierprotein- => CO2 + 3-Oxohexanoyl-[acp] + ACP in the cytosol. butyryl-[acyl-carrier protein]:malonyl-[acyl-carrier-protein] C-acyltransferase (decarboxylating) (EC 2.3.1.179, 2.3.1.180, 2.3.1.41), encoded by (375175_._19_._peg_._2500 or 375175_._19_._peg_._320) and 375175_._19_._peg_._2504.
- Acetyl-CoA + ACP <=> CoA + Acetyl-ACP in the cytosol. acetyl-CoA:[acyl-carrier-protein] S-acetyltransferase (EC 2.3.1.179, 2.3.1.180, 2.3.1.38), encoded by (375175_._19_._peg_._2500 or 375175_._19_._peg_._320) and 375175_._19_._peg_._2504.
- Malonyl-acyl-carrierprotein- + Acetyl-ACP => CO2 + Acetoacetyl-ACP + ACP in the cytosol. Acyl-[acyl-carrier-protein]:malonyl-[acyl-carrier-protein] C-acyltransferase (decarboxylating) (EC 2.3.1.179, 2.3.1.180, 2.3.1.41), encoded by (375175_._19_._peg_._2500 or 375175_._19_._peg_._320) and 375175_._19_._peg_._2504.
- H+ + Hexanoyl-ACP + Malonyl-acyl-carrierprotein- => CO2 + 3-oxooctanoyl-acp + ACP in the cytosol. hexanoyl-[acyl-carrier protein]:malonyl-[acyl-carrier-protein] C-acyltransferase (decarboxylating) (EC 2.3.1.179, 2.3.1.180, 2.3.1.41), encoded by (375175_._19_._peg_._2500 or 375175_._19_._peg_._320) and 375175_._19_._peg_._2504.
- Decanoyl-ACP + Malonyl-acyl-carrierprotein- => CO2 + 3-oxododecanoyl-acp + ACP in the cytosol. Decanoyl-[acyl-carrier protein]:malonyl-[acyl-carrier-protein] C-acyltransferase (decarboxylating) (EC 2.3.1.179, 2.3.1.180, 2.3.1.41), encoded by (375175_._19_._peg_._2500 or 375175_._19_._peg_._320) and 375175_._19_._peg_._2504.
- Myristoyl-ACP + Malonyl-acyl-carrierprotein- => CO2 + 3-oxohexadecanoyl-acp + ACP in the cytosol. Tetradecanoyl-[acyl-carrier protein]:malonyl-[acyl-carrier-protein] C-acyltransferase (decarboxylating) (EC 2.3.1.179, 2.3.1.180, 2.3.1.41), encoded by (375175_._19_._peg_._2500 or 375175_._19_._peg_._320) and 375175_._19_._peg_._2504.
- Octanoyl-ACP + Malonyl-acyl-carrierprotein- => CO2 + 3-oxodecanoyl-acp + ACP in the cytosol. Octanoyl-[acyl-carrier protein]:malonyl-[acyl-carrier-protein] C-acyltransferase (decarboxylating) (EC 2.3.1.179, 2.3.1.180, 2.3.1.41), encoded by (375175_._19_._peg_._2500 or 375175_._19_._peg_._320) and 375175_._19_._peg_._2504.
- NADH + 2 H+ + (2E)-Decenoyl-[acp] => NAD + Decanoyl-ACP in the cytosol. Decanoyl-[acyl-carrier protein]:malonyl-CoA C-acyltransferase(decarboxylating, oxoacyl- and enoyl-reducing) (EC 1.3.1.9, 2.3.1.86), encoded by 375175_._19_._peg_._2511.
- NADH + 2 H+ + But-2-enoyl-[acyl-carrier protein] => NAD + Butyryl-ACP in the cytosol. Butyryl-[acyl-carrier protein]:malonyl-CoA C-acyltransferase(decarboxylating, oxoacyl- and enoyl-reducing) (EC 1.3.1.9, 2.3.1.86), encoded by 375175_._19_._peg_._2511.
- NADH + H+ + (2E)-Octadecenoyl-[acp] <=> NAD + Stearoyl-[acyl-carrier protein] in the cytosol. rxn07579 (EC 1.3.1.-, 1.3.1.9), encoded by 375175_._19_._peg_._2511.
- NADH + H+ + (2E)-Octenoyl-[acp] => NAD + Octanoyl-ACP in the cytosol. Octanoyl-[acyl-carrier protein]:malonyl-CoA C-acyltransferase(decarboxylating, oxoacyl- and enoyl-reducing) (EC 1.3.1.9, 2.3.1.86), encoded by 375175_._19_._peg_._2511.
- NADH + H+ + (2E)-Hexadecenoyl-[acp] => NAD + hexadecanoyl-acp in the cytosol. Hexadecanoyl-[acyl-carrier protein]:malonyl-CoA C-acyltransferase(decarboxylating, oxoacyl- and enoyl-reducing) (EC 1.3.1.9, 2.3.1.86), encoded by 375175_._19_._peg_._2511.
- NADH + 2 H+ + (2E)-Tetradecenoyl-[acp] => NAD + Myristoyl-ACP in the cytosol. Tetradecanoyl-[acyl-carrier protein]:malonyl-CoA C-acyltransferase(decarboxylating, oxoacyl- and enoyl-reducing) (EC 1.3.1.9, 2.3.1.86), encoded by 375175_._19_._peg_._2511.
- NADH + H+ + (2E)-Hexenoyl-[acp] => NAD + Hexanoyl-ACP in the cytosol. Hexanoyl-[acyl-carrier protein]:malonyl-CoA C-acyltransferase(decarboxylating, oxoacyl- and enoyl-reducing) (EC 1.3.1.9, 2.3.1.86), encoded by 375175_._19_._peg_._2511.

Genes: 375175_._19_._peg_._2500, 375175_._19_._peg_._320, 375175_._19_._peg_._2504, 375175_._19_._peg_._2511, 375175_._19_._peg_._2502